bin1 (pavan-kumar-s/community_modelling): icosapentaenoate biosynthesis III (8-desaturase, mammals)
Organism: an organism or community that the file does not name
33 reactions and 2 genes.

reaction | equation | compartment | EC | gene rule | PMID
rxn00873_c0: Butanoate:CoA ligase (AMP-forming) | ATP + CoA + Butyrate -> PPi + H+ + AMP + Butyryl-CoA | cytosol | 6.2.1.3 | NODE_1_484050_485732 or NODE_22_71710_70094 | -
rxn00947_c0: Palmitate:CoA ligase (AMP-forming) | ATP + CoA + Palmitate -> PPi + H+ + AMP + Palmitoyl-CoA | cytosol | 6.2.1.3 | NODE_1_484050_485732 | -
rxn05247_c0: FACOAL140(ISO) | ATP + CoA + fa1 -> PPi + AMP + fa1coa | cytosol | 6.2.1.3 | NODE_1_484050_485732 | -
rxn05248_c0: FACOAL150(anteiso) | ATP + CoA + fa4 -> PPi + AMP + fa4coa | cytosol | 6.2.1.3 | NODE_1_484050_485732 | -
rxn05249_c0: FACOAL150(ISO) | ATP + CoA + fa3 -> PPi + AMP + fa3coa | cytosol | 6.2.1.3 | NODE_1_484050_485732 | -
rxn05250_c0: FACOAL160(ISO) | ATP + CoA + fa6 -> PPi + AMP + fa6coa | cytosol | 6.2.1.3 | NODE_1_484050_485732 | -
rxn05251_c0: FACOAL170(anteiso) | ATP + CoA + fa12 -> PPi + AMP + fa12coa | cytosol | 6.2.1.3 | NODE_1_484050_485732 | -
rxn05252_c0: FACOAL170(ISO) | ATP + CoA + fa11 -> PPi + AMP + fa11coa | cytosol | 6.2.1.3 | NODE_1_484050_485732 | -
rxn05736_c0: acyl-coenzyme A ligase | ATP + CoA + Myristic acid -> PPi + H+ + AMP + Myristoyl-CoA | cytosol | 6.2.1.3 | NODE_1_484050_485732 | -
rxn08448_c0: fatty-acid-CoA ligase (decanoate transport via vectoral Co-A coupling) | ATP [cytosol] + CoA [cytosol] + H+ [extracellular space] + Decanoate [extracellular space] -> PPi [cytosol] + 2 H+ [cytosol] + AMP [cytosol] + Decanoyl-CoA [cytosol] | several | 6.2.1.3 | NODE_1_484050_485732 | -
rxn08449_c0: fatty-acid-CoA ligase (dodecanoate transport via vectoral Co-A coupling) | ATP [cytosol] + CoA [cytosol] + H+ [extracellular space] + ddca [extracellular space] -> PPi [cytosol] + 2 H+ [cytosol] + AMP [cytosol] + Lauroyl-CoA [cytosol] | several | 6.2.1.3 | NODE_1_484050_485732 | -
rxn08450_c0: fatty-acid-CoA ligase (tetradecanoate transport via vectoral Co-A coupling) | ATP [cytosol] + CoA [cytosol] + H+ [extracellular space] + Myristic acid [extracellular space] -> PPi [cytosol] + 2 H+ [cytosol] + AMP [cytosol] + Myristoyl-CoA [cytosol] | several | 6.2.1.3 | NODE_1_484050_485732 | -
rxn08451_c0: fatty-acid-CoA ligase (tetradecenoate transport via vectoral Co-A coupling) | ATP [cytosol] + CoA [cytosol] + H+ [extracellular space] + tetradecenoate [extracellular space] -> PPi [cytosol] + H+ [cytosol] + AMP [cytosol] + Tetradecenoyl-CoA [cytosol] | several | 6.2.1.3 | NODE_1_484050_485732 | -
rxn08452_c0: fatty-acid-CoA ligase (hexadecanoate transport via vectoral Co-A coupling) | ATP [cytosol] + CoA [cytosol] + H+ [extracellular space] + Palmitate [extracellular space] -> PPi [cytosol] + 2 H+ [cytosol] + AMP [cytosol] + Palmitoyl-CoA [cytosol] | several | 6.2.1.3 | NODE_1_484050_485732 | -
rxn08453_c0: fatty-acid-CoA ligase (hexadecenoate transport via vectoral Co-A coupling) | ATP [cytosol] + CoA [cytosol] + H+ [extracellular space] + hexadecenoate [extracellular space] -> PPi [cytosol] + H+ [cytosol] + AMP [cytosol] + Hexadecenoyl-CoA [cytosol] | several | 6.2.1.3 | NODE_1_484050_485732 | -
rxn08454_c0: fatty-acid-CoA ligase (octadecanoate transport via vectoral Co-A coupling) | ATP [cytosol] + CoA [cytosol] + H+ [extracellular space] + ocdca [extracellular space] -> PPi [cytosol] + 2 H+ [cytosol] + AMP [cytosol] + strcoa [cytosol] | several | 6.2.1.3 | NODE_1_484050_485732 | -
rxn08455_c0: fatty-acid-CoA ligase (octadecenoate transport via vectoral Co-A coupling) | ATP [cytosol] + CoA [cytosol] + H+ [extracellular space] + octadecenoate [extracellular space] -> PPi [cytosol] + H+ [cytosol] + AMP [cytosol] + Octadecenoyl-CoA [cytosol] | several | 6.2.1.3 | NODE_1_484050_485732 | -
rxn08456_c0: fatty-acid-CoA ligase (hexanoate transport via vectoral Co-A coupling) | ATP [cytosol] + CoA [cytosol] + H+ [extracellular space] + Hexanoate [extracellular space] -> PPi [cytosol] + 2 H+ [cytosol] + AMP [cytosol] + Hexanoyl-CoA [cytosol] | several | 6.2.1.3 | NODE_1_484050_485732 | -
rxn08457_c0: fatty-acid-CoA ligase (octanoate transport via vectoral Co-A coupling) | ATP [cytosol] + CoA [cytosol] + H+ [extracellular space] + octanoate [extracellular space] -> PPi [cytosol] + 2 H+ [cytosol] + AMP [cytosol] + Octanoyl-CoA [cytosol] | several | 6.2.1.3 | NODE_1_484050_485732 | -
rxn09444_c0: octanoyl-CoA ligase | ATP + CoA + octanoate -> PPi + H+ + AMP + Octanoyl-CoA | cytosol | 6.2.1.3 | NODE_1_484050_485732 | -
rxn09447_c0: fatty-acid--CoA ligase (octadecynoate) | ATP + CoA + octadecynoate -> PPi + AMP + Octadecynoyl-CoA | cytosol | 6.2.1.3 | NODE_1_484050_485732 | -
rxn09449_c0: acyl-coenzyme A ligase | ATP + CoA + ocdca -> PPi + H+ + AMP + strcoa | cytosol | 6.2.1.3 | NODE_1_484050_485732 | -
rxn09452_c0: acyl-coenzyme A ligase | ATP + CoA + ddca -> PPi + H+ + AMP + Lauroyl-CoA | cytosol | 6.2.1.3 | NODE_1_484050_485732 | -
rxn09453_c0: fatty-acid--CoA ligase (decanoate), peroxisomal | ATP + CoA + Decanoate -> PPi + H+ + AMP + Decanoyl-CoA | cytosol | 6.2.1.3 | NODE_1_484050_485732 | -
rxn10019_c0: fatty-acid--CoA ligase (Iso-C16:1) | ATP + CoA + Fatty acid (Iso-C16:1) <-> PPi + H+ + AMP + Iso-C16:1 CoA | cytosol | 6.2.1.3 | NODE_1_484050_485732 | -
rxn10020_c0: fatty-acid--CoA ligase (anteiso-C17:1) | ATP + CoA + Fatty acid (Anteiso-C17:1) <-> PPi + H+ + AMP + Anteiso-C17:1 CoA | cytosol | 6.2.1.3 | NODE_1_484050_485732 | -
rxn10021_c0: fatty-acid--CoA ligase (Iso-C17:1) | ATP + CoA + Fatty acid (Iso-C17:1) <-> PPi + H+ + AMP + Iso-C17:1 CoA | cytosol | 6.2.1.3 | NODE_1_484050_485732 | -
rxn10404_c0: fatty-acid--CoA ligase (Iso-C14:0) | ATP + CoA + fa1 -> PPi + AMP + Iso-C14:0 CoA | cytosol | 6.2.1.3 | NODE_1_484050_485732 | -
rxn10405_c0: fatty-acid--CoA ligase (anteiso-C15:0) | ATP + CoA + fa4 -> PPi + AMP + Anteiso-C15:0 CoA | cytosol | 6.2.1.3 | NODE_1_484050_485732 | -
rxn10406_c0: fatty-acid--CoA ligase (Iso-C15:0) | ATP + CoA + fa3 -> PPi + AMP + Iso-C15:0 CoA | cytosol | 6.2.1.3 | NODE_1_484050_485732 | -
rxn10407_c0: fatty-acid--CoA ligase (Iso-C16:0) | ATP + CoA + fa6 -> PPi + AMP + Iso-C16:0 CoA | cytosol | 6.2.1.3 | NODE_1_484050_485732 | -
rxn10409_c0: fatty-acid--CoA ligase (Iso-C17:0) | ATP + CoA + fa11 -> PPi + AMP + Iso-C17:0 CoA | cytosol | 6.2.1.3 | NODE_1_484050_485732 | -
rxn12282_c0: acyl coa transferase (c18:1(c9)) | ATP + CoA + Oleate -> PPi + H+ + AMP + cis-octadec-9-enoyl-coa | cytosol | 6.2.1.3 | NODE_1_484050_485732 | -

Genes: NODE_1_484050_485732, NODE_22_71710_70094